One subsystem of Path2Models BMID000000140404, a genome-scale metabolic model of Rattus norvegicus: 57 reactions and 55 genes.
The model assigns no subsystems; reactions are grouped by the KEGG pathway of their KEGG reaction, so a group may be only a fragment of its pathway. Arrows are two-way because the pipeline did not curate directions.

1. L-Glutamate:ammonia ligase (ADP-forming), EC 6.3.1.2
   H(+) + L-glutamine zwitterion + ADP + phosphate <=> NH4(+) + ATP + L-glutamate  (intracellular)
   Genes: Glul or Gls2 or Gls

2. L-glutamate:NAD+ oxidoreductase (deaminating), EC 1.4.1.2, 1.4.1.3, 1.4.1.4
   H2O + NAD(+) + L-glutamate <=> H(+) + NADH(2-) + NH4(+) + 2-oxoglutarate  (intracellular)
   Genes: Glud1

3. L-Glutamate:NADP+ oxidoreductase (deaminating), EC 1.4.1.13, 1.4.1.2, 1.4.1.3, 1.4.1.4
   H2O + NADP(+) + L-glutamate <=> H(+) + NH4(+) + 2-oxoglutarate + NADPH  (intracellular)
   Genes: Glud1

4. L-Ornithine:2-oxo-acid aminotransferase, EC 2.6.1.13
   L-ornithinium(1+) + 2-oxoglutarate <=> L-glutamic 5-semialdehyde zwitterion + L-glutamate  (intracellular)
   Genes: Oat

5. L-Glutamate 5-semialdehyde:NAD+ oxidoreductase, EC 1.5.1.12
   H2O + L-glutamic 5-semialdehyde zwitterion + NAD(+) <=> 2 H(+) + NADH(2-) + L-glutamate  (intracellular)
   Genes: Aldh4a1

6. L-Glutamine amidohydrolase, EC 1.4.1.13, 1.4.7.1, 3.5.1.2, 3.5.1.38, 4.3.3.6, 6.3.5.4, 6.3.5.5
   H2O + L-glutamine zwitterion <=> NH4(+) + L-glutamate  (intracellular)
   Genes: Gls2 or Gls or Glul

7. (S)-1-pyrroline-5-carboxylate:NAD+ oxidoreductase, EC 1.5.1.-, 1.5.1.12
   2 H2O + (S)-1-pyrroline-5-carboxylate + NAD(+) <=> H(+) + NADH(2-) + L-glutamate  (intracellular)
   Genes: Aldh4a1

8. (S)-1-pyrroline-5-carboxylate:NADP+ oxidoreductase, EC 1.5.1.12
   2 H2O + (S)-1-pyrroline-5-carboxylate + NADP(+) <=> H(+) + NADPH + L-glutamate  (intracellular)
   Genes: Aldh4a1

9. acetyl-CoA:L-glutamate N-acetyltransferase, EC 2.1.4.1, 2.3.1.1
   H(+) + CoA + N-acetyl-L-glutamate(2-) <=> acetyl-CoA(4-) + L-glutamate  (intracellular)
   Genes: Nags

10. acetyl-CoA:putrescine N-acetyltransferase, EC 2.3.1.57
   H(+) + N-acetylputrescinium + CoA <=> putrescine + acetyl-CoA(4-)  (intracellular)
   Genes: Sat1 or Sat2

11. S-adenosylmethioninamine:putrescine 3-aminopropyltransferase, EC 2.5.1.16
   H(+) + spermidine(3+) + 5'-S-methyl-5'-thioadenosine <=> putrescine + S-adenosylmethioninaminium  (intracellular)
   Genes: Srm or Srm

12. S-adenosyl-L-methionine carboxy-lyase [(5-deoxy-5-adenosyl)(3-aminopropyl)methylsulfonium-forming], EC 4.1.1.50
   H(+) + S-adenosyl-L-methionine <=> CO(2) + S-adenosylmethioninaminium  (intracellular)
   Genes: Amd1

13. S-adenosylmethioninamine:spermidine 3-aminopropyltransferase, EC 2.5.1.16, 2.5.1.22
   H(+) + 5'-S-methyl-5'-thioadenosine + spermine(4+) <=> spermidine(3+) + S-adenosylmethioninaminium  (intracellular)
   Genes: Sms or Srm or Srm

14. Carbon-dioxide:ammonia ligase (ADP-forming,carbamate-phosphorylating), EC 6.3.4.16
   3 H(+) + carbamoyl phosphate(2-) + 2 ADP + phosphate <=> CO(2) + NH4(+) + H2O + 2 ATP  (intracellular)
   Genes: Cps1

15. L-Proline,2-oxoglutarate:oxygen oxidoreductase (4-hydroxylating), EC 1.14.11.-, 1.14.11.2, 1.14.11.29
   CO(2) + succinate(2-) + trans-4-hydroxy-L-proline zwitterion <=> L-proline + 2-oxoglutarate + dioxygen  (intracellular)
   Genes: P4ha2 or P4ha3 or P4ha1

16. L-erythro-4-hydroxyglutamate:2-oxoglutarate aminotransferase, EC 2.6.1.1, 2.6.1.23
   2-oxoglutarate + 4-hydroxy-L-glutamate(1-) <=> L-glutamate + D-4-hydroxy-2-oxoglutarate  (intracellular)
   Genes: Got1 or Got2

17. D-Aspartate:2-oxoglutarate aminotransferase, EC 2.6.1.21
   4-hydroxy-L-glutamate(1-) + oxaloacetate <=> D-4-hydroxy-2-oxoglutarate + D-aspartate(1-)  (intracellular)
   Genes: Got1 or Got2

18. ATP:L-glutamate 5-phosphotransferase, EC 2.7.2.11
   ATP + L-glutamate <=> L-gamma-glutamyl phosphate(2-) + ADP  (intracellular)
   Genes: Aldh18a1

19. L-glutamate-5-semialdehyde:NADP+ 5-oxidoreductase (phosphorylating), EC 1.2.1.41
   H(+) + L-gamma-glutamyl phosphate(2-) + NADPH <=> L-glutamic 5-semialdehyde zwitterion + NADP(+) + phosphate  (intracellular)
   Genes: Aldh18a1

20. L-Proline:NADP+ 5-oxidoreductase, EC 1.5.1.2
   2 H(+) + (S)-1-pyrroline-5-carboxylate + NADPH <=> L-proline + NADP(+)  (intracellular)
   Genes: Pycr1 or Pycr3 or Pycr2 or Prodh1

21. trans-4-Hydroxy-L-proline:NADP+ 5-oxidoreductase, EC 1.5.1.12, 1.5.1.2
   H(+) + H(+) + NADPH + 1-pyrroline-3-hydroxy-5-carboxylate <=> NADP(+) + trans-4-hydroxy-L-proline zwitterion  (intracellular)
   Genes: Pycr1 or Pycr3 or Pycr2 or Prodh2

22. trans-4-Hydroxy-L-proline:(acceptor) oxidoreductase, EC 1.5.-.-, 1.5.1.12, 1.5.99.8
   H(+) + FADH2 + 1-pyrroline-3-hydroxy-5-carboxylate <=> trans-4-hydroxy-L-proline zwitterion + FAD  (intracellular)
   Genes: Prodh2 or Pycr1 or Pycr3 or Pycr2

23. trans-4-Hydroxy-L-proline:NAD+ 5-oxidoreductase, EC 1.5.1.12, 1.5.1.2
   H(+) + H(+) + NADH(2-) + 1-pyrroline-3-hydroxy-5-carboxylate <=> NAD(+) + trans-4-hydroxy-L-proline zwitterion  (intracellular)
   Genes: Pycr1 or Pycr3 or Pycr2 or Prodh2

24. L-Proline:NAD+ 5-oxidoreductase, EC 1.5.1.2, 1.5.99.8
   H(+) + H(+) + NADH(2-) + (S)-1-pyrroline-5-carboxylate <=> L-proline + NAD(+)  (intracellular)
   Genes: Pycr1 or Pycr3 or Pycr2 or Prodh1

25. L-1-Pyrroline-3-hydroxy-5-carboxylate:NAD+ oxidoreductase, EC 1.5.1.-, 1.5.1.12
   2 H2O + NAD(+) + 1-pyrroline-3-hydroxy-5-carboxylate <=> H(+) + NADH(2-) + 4-hydroxy-L-glutamate(1-)  (intracellular)
   Genes: Aldh4a1

26. L-1-Pyrroline-3-hydroxy-5-carboxylate:NADP+ oxidoreductase, EC 1.5.1.12
   2 H2O + NADP(+) + 1-pyrroline-3-hydroxy-5-carboxylate <=> H(+) + 4-hydroxy-L-glutamate(1-) + NADPH  (intracellular)
   Genes: Aldh4a1

27. L-erythro-4-Hydroxyglutamate:NAD+ oxidoreductase, EC 1.5.1.12, 1.5.99.8
   H2O + L-4-hydroxyglutamate semialdehyde + NAD(+) <=> 2 H(+) + NADH(2-) + 4-hydroxy-L-glutamate(1-)  (intracellular)
   Genes: Aldh4a1 or Prodh1

28. 4-aminobutanal:NAD+ 1-oxidoreductase, EC 1.2.1.-, 1.2.1.19, 1.2.1.3
   H2O + 4-ammoniobutanal + NAD(+) <=> 2 H(+) + NADH(2-) + 4-aminobutanoate  (intracellular)
   Genes: Aldh7a1 or Aldh2 or Aldh1b1 or Aldh9a1 or Aldh3a2

29. L-Arginine:4-aminobutanoate amidinotransferase, EC 2.1.4.1
   L-ornithinium(1+) + 4-guanidinobutanoic acid zwitterion <=> 4-aminobutanoate + L-argininium(1+)  (intracellular)
   Genes: Gatm

30. 4-Aminobutyraldehyde:NAD+ oxidoreductase, EC 1.2.1.3
   H2O + 4-ammoniobutanal + NADP(+) <=> 2 H(+) + 4-aminobutanoate + NADPH  (intracellular)
   Genes: Aldh7a1 or Aldh2 or Aldh1b1 or Aldh9a1 or Aldh3a2

31. L-histidine:4-aminobutanoate ligase (AMP-forming), EC 6.3.2.11
   H(+) + diphosphate(3-) + AMP + homocarnosine <=> L-histidine zwitterion + 4-aminobutanoate + ATP  (intracellular)
   Genes: Carns1

32. alpha-Aminobutyryl histidine hydrolase, EC 3.4.13.18, 3.4.13.20, 3.4.13.3
   H2O + homocarnosine <=> L-histidine zwitterion + 4-aminobutanoate  (intracellular)
   Genes: Cndp2 or Cndp1

33. 4-Guanidinobutanoate amidinohydrolase, EC 3.5.3.7
   urea + 4-aminobutanoate <=> 4-guanidinobutanoic acid zwitterion + H2O  (intracellular)
   Genes: Gatm

34. 2-(Nomega-L-arginino)succinate arginine-lyase (fumarate-forming), EC 4.3.2.1
   L-argininium(1+) + fumarate(2-) <=> (N(omega)-L-arginino)succinate(1-)  (intracellular)
   Genes: Asl

35. L-Citrulline:L-aspartate ligase (AMP-forming), EC 6.3.4.5
   H(+) + diphosphate(3-) + AMP + (N(omega)-L-arginino)succinate(1-) <=> L-citrulline zwitterion + ATP + L-aspartate(1-)  (intracellular)
   Genes: Ass1

36. Carbamoyl-phosphate:L-ornithine carbamoyltransferase, EC 2.1.3.3
   H(+) + L-citrulline zwitterion + phosphate <=> L-ornithinium(1+) + carbamoyl phosphate(2-)  (intracellular)
   Genes: Otc

37. L-Arginine:glycine amidinotransferase, EC 2.1.4.1
   L-ornithinium(1+) + guanidinoacetic acid zwitterion <=> glycine + L-argininium(1+)  (intracellular)
   Genes: Gatm

38. L-Arginine amidinohydrolase, EC 3.5.3.1
   H2O + L-argininium(1+) <=> L-ornithinium(1+) + urea  (intracellular)
   Genes: Arg2 or Arg1

39. N2-Acetyl-L-ornithine amidohydrolase, EC 3.5.1.14, 3.5.1.16
   H2O + N(2)-acetyl-L-ornithine zwitterion <=> L-ornithinium(1+) + acetate  (intracellular)
   Genes: Acy1

40. L-ornithine carboxy-lyase (putrescine-forming), EC 4.1.1.17
   H(+) + L-ornithinium(1+) <=> putrescine + CO(2)  (intracellular)
   Genes: Odc1

41. L-arginine carboxy-lyase (agmatine-forming), EC 4.1.1.19
   H(+) + L-argininium(1+) <=> CO(2) + agmatinium(2+)  (intracellular)
   Genes: Azin2

42. Agmatine amidinohydrolase, EC 3.5.3.11
   H2O + agmatinium(2+) <=> urea + putrescine  (intracellular)
   Genes: Agmat

43. Putrescine:oxygen oxidoreductase (deaminating), EC 1.4.3.10, 1.4.3.22, 1.4.3.6
   NH4(+) + hydrogen peroxide + 4-ammoniobutanal <=> putrescine + H2O + dioxygen  (intracellular)
   Genes: Aoc1

44. D-Proline:oxygen oxidoreductase, EC 1.4.3.3
   H(+) + hydrogen peroxide + 1-pyrroline-2-carboxylate <=> dioxygen + D-proline zwitterion  (intracellular)
   Genes: Dao

45. L-Arginine,NADPH:oxygen oxidoreductase (N-(omega)-hydroxyarginine-forming), EC 1.14.13.165, 1.14.13.39
   H(+) + dioxygen + NADPH + L-argininium(1+) <=> H(+) + N(omega)-hydroxyarginine + H2O + NADP(+)  (intracellular)
   Genes: Nos1 or Nos2 or Nos3

46. N-(omega)-Hydroxyarginine,NADPH:oxygen oxidoreductase (nitric-oxide-forming), EC 1.14.13.165, 1.14.13.39
   H(+) + 2 H2O + 2 L-citrulline zwitterion + 2 nitric oxide + NADP(+) <=> 2 H(+) + 2 N(omega)-hydroxyarginine + 2 dioxygen + NADPH  (intracellular)
   Genes: Nos1 or Nos2 or Nos3

47. N-Acetylputrescine:oxygen oxidoreductase(deaminating)(flavin-containing), EC 1.4.3.4
   H(+) + NH4(+) + 4-acetamidobutanal + hydrogen peroxide <=> H(+) + N-acetylputrescinium + H2O + dioxygen  (intracellular)
   Genes: Maob or Maoa

48. N-Acetylputrescine acetylhydrolase, EC 3.5.1.62
   putrescine + acetate <=> N-acetylputrescinium + H2O  (intracellular)
   Genes: Sat1 or Sat2

49. L-Arginine,NADPH:oxygen oxidoreductase (nitric-oxide-forming), EC 1.14.13.165, 1.14.13.39
   4 H2O + 2 L-citrulline zwitterion + 2 nitric oxide + 3 NADP(+) <=> H(+) + 4 dioxygen + 3 NADPH + 2 L-argininium(1+)  (intracellular)
   Genes: Nos1 or Nos2 or Nos3

50. L-Arginine iminohydrolase, EC 3.5.3.15, 3.5.3.6
   H2O + L-argininium(1+) <=> NH4(+) + L-citrulline zwitterion  (intracellular)
   Genes: Nos1 or Nos2 or Nos3

51. cis-4-Hydroxy-D-proline:oxygen oxidoreductase (deaminating), EC 1.4.3.3
   H(+) + 4-hydroxy-1-pyrroline-2-carboxylate + hydrogen peroxide <=> cis-4-hydroxy-D-proline zwitterion + dioxygen  (intracellular)
   Genes: Dao

52. N2-Acetyl-L-ornithine:L-glutamate N-acetyltransferase, EC 2.3.1.35
   L-ornithinium(1+) + N-acetyl-L-glutamate(2-) <=> N(2)-acetyl-L-ornithine zwitterion + L-glutamate  (intracellular)
   Genes: Acy1

53. N4-Acetylaminobutanal:NAD+ oxidoreductase, EC 1.2.1.3
   2 H(+) + NADH(2-) + 4-acetamidobutanoate <=> 4-acetamidobutanal + H2O + NAD(+)  (intracellular)
   Genes: Aldh7a1 or Aldh2 or Aldh1b1 or Aldh9a1 or Aldh3a2

54. L-proline:(acceptor) oxidoreductase, EC 1.5.99.8
   H(+) + AH2 + (S)-1-pyrroline-5-carboxylate <=> L-proline + an oxidized electron acceptor  (intracellular)
   Genes: Prodh1 or Pycr1 or Pycr3 or Pycr2

55. R00135, EC 3.4.11.5
   H2O + a peptide <=> L-proline + a peptide  (intracellular)
   Genes: Lap3

56. ATP:creatine N-phosphotransferase, EC 2.7.3.2
   H(+) + ADP + N-phosphocreatinate(2-) <=> ATP + creatine zwitterion  (intracellular)
   Genes: Ckb or Ckm or Ckmt1 or Ckmt2

57. S-Adenosyl-L-methionine:guanidinoacetate N-methyltransferase, EC 2.1.1.2
   H(+) + S-adenosyl-L-homocysteine + creatine zwitterion <=> S-adenosyl-L-methionine + guanidinoacetic acid zwitterion  (intracellular)
   Genes: Gamt

Genes: Ass1, Asl, Glud1, Glul, Gls2, Gls, Cps1, Aldh4a1, Gamt, Gatm, Srm, Amd1, Sms, Otc, Arg2, Arg1, Nags, Acy1, Oat, Pycr1, Pycr3, Pycr2, Prodh1, Lap3, P4ha2, P4ha3, P4ha1, Dao, Prodh2, Got1, Got2, Nos1, Nos2, Nos3, Ckb, Ckm, Ckmt1, Ckmt2, Azin2, Agmat, Odc1, Aldh18a1, Aoc1, Aldh7a1, Aldh2, Aldh1b1, Aldh9a1, Aldh3a2, Sat1, Sat2, Maob, Maoa, Carns1, Cndp2, Cndp1

Subsystem: Arginine and proline metabolism